phosphopantothenate biosynthesis III (archaebacteria) in an organism or community that the file does not name
Subsystem of MAG9 (Sahak212/metabolic_models), a genome-scale metabolic model of an organism or community that the file does not name. It holds 3 reactions and 3 genes.

1. 2-dehydropantoate formaldehyde-lyase (3-methyl-2-oxobutanoate-forming), EC 2.1.2.11
   Formaldehyde + 3-Methyl-2-oxobutanoate -> 2-Dehydropantoate  (cytosol)
   Genes: contig_64_pilon_pilon_258099_257311 or scaffold_413_pilon_pilon_134569_133766
   KEGG R01216; MetaNetX MNXR94792

2. 5,10-Methylenetetrahydrofolate:3-methyl-2-oxobutanoate hydroxymethyltransferase, EC 2.1.2.11
   H2O + 5-10-Methylenetetrahydrofolate + 3-Methyl-2-oxobutanoate <-> Tetrahydrofolate + 2-Dehydropantoate  (cytosol)
   Genes: contig_64_pilon_pilon_258099_257311 or scaffold_413_pilon_pilon_134569_133766
   KEGG R01226; MetaNetX MNXR101702

3. (R)-4-phosphopantoate:beta-alanine ligase (AMP-forming), EC 6.3.2.36
   ATP + beta-Alanine + (2R)-2-hydroxy-3,3-dimethyl-4-(phosphonatooxy)butanoate -> PPi + 2 H+ + AMP + 4-phosphopantothenate  (cytosol)
   Genes: contig_64_pilon_pilon_257275_256427